BiGGr 562_29093: Pyruvate metabolism
Organism: Escherichia coli (genome 562.29093)
9 reactions and 24 genes.
The model file names no subsystems; reactions are grouped by the subsystem or pathway that their identifiers have in BiGG, VMH, KEGG or MetaCyc, so a group may be only a fragment of its pathway.

1. acetate kinase, EC 2.7.2.1, 2.7.2.15
   acetate + ATP(4-) <=> acetyl phosphate(2-) + ADP(3-)  (cytosol)
   Genes: ALAOHMFO_01280 or ALAOHMFO_05493 or ALAOHMFO_02451
   Rhea 11352

2. phosphotransacetylase, EC 2.3.1.8
   acetyl-CoA(4-) + hydrogenphosphate <=> acetyl phosphate(2-) + coenzyme A(4-)  (cytosol)
   Genes: ALAOHMFO_01281 or ALAOHMFO_01553
   Rhea 19521

3. acetaldehyde dehydrogenase (acetylating), EC 1.2.1.10
   acetaldehyde + coenzyme A(4-) + NAD(1-) <=> acetyl-CoA(4-) + hydron + NADH(2-)  (cytosol)
   Genes: ALAOHMFO_04315 or ALAOHMFO_00630
   Rhea 23288

4. alcohol dehydrogenase (ethanol), EC 1.1.1.1, 1.1.1.71
   ethanol + NAD(1-) <=> acetaldehyde + hydron + NADH(2-)  (cytosol)
   Genes: ALAOHMFO_00630 or ALAOHMFO_00306
   Rhea 25290

5. oxaloacetate decarboxylase, EC 1.1.1.38, 1.1.1.40, 4.1.1.3
   hydron + oxaloacetate(2-) => carbon dioxide + pyruvate  (cytosol)
   Genes: ALAOHMFO_05492
   Rhea 15641

6. pyruvate formate lyase, EC 2.3.1.54
   coenzyme A(4-) + pyruvate => acetyl-CoA(4-) + formate  (cytosol)
   Genes: (ALAOHMFO_04920 and ALAOHMFO_04921) or (ALAOHMFO_04920 and ALAOHMFO_02450) or (ALAOHMFO_03322 and ALAOHMFO_03323) or (ALAOHMFO_04920 and ALAOHMFO_04921 and ALAOHMFO_01675)
   Rhea 11844

7. Formate-hydrogen lyase
   formate + hydron => carbon dioxide + dihydrogen  (cytosol)
   Genes: ALAOHMFO_03521 and ALAOHMFO_01853 and ALAOHMFO_01854 and ALAOHMFO_01855 and ALAOHMFO_01851 and ALAOHMFO_01852 and ALAOHMFO_01850
   Rhea 27610 Closed in the default model.

8. D-lactate dehydrogenase, EC 1.1.1.28
   (R)-lactate + NAD(1-) <=> hydron + NADH(2-) + pyruvate  (cytosol)
   Genes: ALAOHMFO_00403
   Rhea 16369

9. acetyl-CoA synthetase, EC 6.2.1.1
   acetate + ATP(4-) + coenzyme A(4-) => acetyl-CoA(4-) + adenosine 5'-monophosphate(2-) + diphosphate(3-)  (cytosol)
   Genes: ALAOHMFO_03510
   Rhea 23176